Path2Models BMID000000140498: beta-Alanine metabolism
Organism: Thermus thermophilus (strain HB8 / ATCC 27634 / DSM 579)
9 reactions and 11 genes.
The model assigns no subsystems; reactions are grouped by the KEGG pathway of their KEGG reaction, so a group may be only a fragment of its pathway. Arrows are two-way because the pipeline did not curate directions.

reaction | equation | compartment | EC | gene rule | PMID
4-aminobutanal:NAD+ 1-oxidoreductase | H2O + 4-ammoniobutanal + NAD(+) ⇌ 2 H(+) + NADH(2-) + 4-aminobutanoate | intracellular | 1.2.1.-, 1.2.1.19, 1.2.1.3 | TTH_RS04470 [TTHA0865] | -
3-aminopropanal:NAD+ oxidoreductase | H2O + 3-ammoniopropanal + NAD(+) ⇌ 2 H(+) + NADH(2-) + beta-alanine zwitterion | intracellular | 1.2.1.-, 1.2.1.19, 1.2.1.3, 1.2.1.5, 1.2.1.8 | TTH_RS04470 [TTHA0865] | -
beta-alanine:2-oxoglutarate aminotransferase | 3-oxopropanoate + L-glutamate ⇌ beta-alanine zwitterion + 2-oxoglutarate | intracellular | 2.6.1.19, 2.6.1.55 | TTH_RS04455 [TTHA0862] or MetaCyc_GH8R_895_MONOMER | -
(R)-Pantoate:beta-alanine ligase (AMP-forming) | H(+) + diphosphate(3-) + AMP + (R)-pantothenate ⇌ beta-alanine zwitterion + ATP + (R)-pantoate | intracellular | 6.3.2.1 | panC [TTHA1775] or MetaCyc_GH8R_1817_MONOMER | -
L-aspartate 1-carboxy-lyase (beta-alanine-forming) | H(+) + L-aspartate(1-) ⇌ CO(2) + beta-alanine zwitterion | intracellular | 4.1.1.11, 4.1.1.15 | panD [TTHA0606] or MetaCyc_GH8R_631_MONOMER | -
L-Alanine:3-oxopropanoate aminotransferase | 3-oxopropanoate + L-alanine zwitterion ⇌ beta-alanine zwitterion + pyruvate | intracellular | 2.6.1.18 | TTH_RS04455 [TTHA0862] | -
S-adenosylmethioninamine:spermidine 3-aminopropyltransferase | H(+) + 5'-S-methyl-5'-thioadenosine + spermine(4+) ⇌ spermidine(3+) + S-adenosylmethioninaminium | intracellular | 2.5.1.16, 2.5.1.22 | speE [TTHA0824] | -
Propanoyl-CoA:(acceptor) 2,3-oxidoreductase | H(+) + propionyl-CoA(4-) + FAD ⇌ H(+) + FADH2 + acryloyl-CoA(4-) | intracellular | 1.3.8.7, 1.3.99.3 | TTH_RS05810 [TTHA1144] or TTH_RS10075 [TTHB015] | -
3-Hydroxypropionyl-CoA hydro-lyase | H2O + acryloyl-CoA(4-) ⇌ 3-hydroxypropanoyl-CoA(4-) | intracellular | 4.2.1.116, 4.2.1.17 | TTH_RS01135 [TTHA0218] | -